Cardiolipin Biosynthesis CL(16:0/18:2(9Z,12Z)/22:5(4Z,7Z,10Z,13Z,16Z)/18:1(9Z)) (SMP0280987)

Organism: Mus musculus
Category: Metabolite Pathway / Metabolic

Description:
Cardiolipin (CL) is an important component of the inner mitochondrial membrane where it constitutes about 20% of the total lipid composition. It is essential for the optimal function of numerous enzymes that are involved in mitochondrial energy metabolism (Wikipedia). Cardiolipin biosynthesis occurs mainly in the mitochondria, but there also exists an alternative synthesis route for CDP-diacylglycerol that takes place in the endoplasmic reticulum. This second route may supplement this pathway. All membrane-localized enzymes are coloured dark green in the image. First, dihydroxyacetone phosphate (or glycerone phosphate) from glycolysis is used by the cytosolic enzyme glycerol-3-phosphate dehydrogenase [NAD(+)] to synthesize sn-glycerol 3-phosphate. Second, the mitochondrial outer membrane enzyme glycerol-3-phosphate acyltransferase esterifies an acyl-group to the sn-1 position of sn-glycerol 3-phosphate to form 1-acyl-sn-glycerol 3-phosphate (lysophosphatidic acid or LPA). Third, the enzyme 1-acyl-sn-glycerol-3-phosphate acyltransferase converts LPA into phosphatidic acid (PA or 1,2-diacyl-sn-glycerol 3-phosphate) by esterifying an acyl-group to the sn-2 position of the glycerol backbone. PA is then transferred to the inner mitochondrial membrane to continue cardiolipin synthesis. Fourth, magnesium-dependent phosphatidate cytidylyltransferase catalyzes the conversion of PA into CDP-diacylglycerol. Fifth, CDP-diacylglycerol--glycerol-3-phosphate 3-phosphatidyltransferase synthesizes phosphatidylglycerophosphate (PGP). Sixth, phosphatidylglycerophosphatase and protein-tyrosine phosphatase dephosphorylates PGP to form phosphatidylglycerol (PG). Last, cardiolipin synthase catalyzes the synthesis of cardiolipin by transferring a phosphatidyl group from a second CDP-diacylglycerol to PG. It requires a divalent metal cation cofactor.

References:
PMID 3027100, PMID 3755721, PMID 3015943, PMID 1721057, PMID 16682971, PMID 16141072